Methanogenesis in an organism or community that the file does not name
Subsystem of bin_26_operams (gzampieri/coco_paper), a genome-scale metabolic model of an organism or community that the file does not name. It holds 12 reactions and 28 genes.
The model file names no subsystems; reactions are grouped by the subsystem or pathway that their identifiers have in BiGG, VMH, KEGG or MetaCyc, so a group may be only a fragment of its pathway.

1. ECHH 10 (ECHH_10)
   H2 [cytosol] + H+ [extracellular space] + 2 Ferredoxin (oxidized) 2[4Fe-4S] [cytosol] → 3 H+ [cytosol] + 2 Ferredoxin (reduced) 2[4Fe-4S] [cytosol]
   Genes: bin_26_operams__2_35 and bin_26_operams__5_81 and bin_26_operams__5_86

2. CODHr
   Acetyl-CoA + H2O + 2 Ferredoxin (oxidized) 2[4Fe-4S] + Tetrahydrosarcinapterin ⇌ CO2 + Coenzyme A + 2 H+ + 2 Ferredoxin (reduced) 2[4Fe-4S] + N5-methyl-tetrahydrosarcinapterin  (cytosol)
   Genes: (bin_26_operams__7_62 and bin_26_operams__7_63) or (bin_26_operams__7_62 and bin_26_operams__7_63 and bin_26_operams__7_64) or (bin_26_operams__7_62 and bin_26_operams__7_63 and bin_26_operams__7_66) or (bin_26_operams__7_62 and bin_26_operams__7_63 and bin_26_operams__7_67) or (bin_26_operams__7_62 and bin_26_operams__7_63 and bin_26_operams__7_64 and bin_26_operams__7_66) or (bin_26_operams__7_62 and bin_26_operams__7_63 and bin_26_operams__7_64 and bin_26_operams__7_67) or (bin_26_operams__7_62 and bin_26_operams__7_63 and bin_26_operams__7_66 and bin_26_operams__7_67) or (bin_26_operams__7_62 and bin_26_operams__7_63 and bin_26_operams__7_64 and bin_26_operams__7_66 and bin_26_operams__7_67)

3. MTSPCMMT
   1.7 Sodium [cytosol] + N5-methyl-tetrahydrosarcinapterin [cytosol] + Coenzyme m [cytosol] ⇌ 1.7 Sodium [extracellular space] + Tetrahydrosarcinapterin [cytosol] + Methylcoenzyme m [cytosol]
   Genes: bin_26_operams__9_16 and bin_26_operams__9_17 and bin_26_operams__9_18 and bin_26_operams__9_19 and bin_26_operams__9_20 and bin_26_operams__9_21 and bin_26_operams__9_23

4. MCR
   Coenzyme b + Methylcoenzyme m → Methane + Heterodisulfide  (cytosol)
   Genes: bin_26_operams__2_56 and bin_26_operams__9_11 and bin_26_operams__9_14

5. HDR
   1.8 H+ [cytosol] + Methanophenazine (reduced) [cytosol] + Heterodisulfide [cytosol] → 1.8 H+ [extracellular space] + Coenzyme b [cytosol] + Coenzyme m [cytosol] + Methanophenazine (oxidized) [cytosol]
   Genes: (bin_26_operams__5_114 and bin_26_operams__5_118 and bin_26_operams__6_24 and bin_26_operams__6_69) or (bin_26_operams__5_118 and bin_26_operams__6_23 and bin_26_operams__6_24 and bin_26_operams__6_69)

6. DMAMT, EC 2.1.1.249
   Coenzyme m + Dimethylamine → Mma c + Methylcoenzyme m  (cytosol)

7. MMAMT, EC 2.1.1.247, 2.1.1.248
   Mma c + Coenzyme m → Ammonium + Methylcoenzyme m  (cytosol)

8. MCMMT, EC 2.1.1.90
   Methanol + Coenzyme m → H2O + Methylcoenzyme m  (cytosol)

9. TMAMT, EC 2.1.1.250
   Trimethylamine + Coenzyme m → Dimethylamine + Methylcoenzyme m  (cytosol)

10. F4D
   1.8 H+ [cytosol] + Coenzyme ferredoxin 420-2 (reduced) [cytosol] + Methanophenazine (oxidized) [cytosol] → 1.8 H+ [extracellular space] + Coenzyme ferredoxin 420-2 (oxidized) [cytosol] + Methanophenazine (reduced) [cytosol]
   Genes: bin_26_operams__5_86

11. F4NPR
   H+ + Nicotinamide adenine dinucleotide phosphate - reduced + Coenzyme ferredoxin 420-2 (oxidized) ⇌ Nicotinamide adenine dinucleotide phosphate + Coenzyme ferredoxin 420-2 (reduced)  (cytosol)
   Genes: bin_26_operams__6_116

12. F4RHi
   H2 + Coenzyme ferredoxin 420-2 (oxidized) → Coenzyme ferredoxin 420-2 (reduced)  (cytosol)
   Genes: bin_26_operams__2_117 and bin_26_operams__2_118 and bin_26_operams__2_119 and bin_26_operams__2_120

Genes: bin_26_operams__7_62, bin_26_operams__7_63, bin_26_operams__7_64, bin_26_operams__7_66, bin_26_operams__7_67, bin_26_operams__2_35, bin_26_operams__5_81, bin_26_operams__5_86, bin_26_operams__6_116, bin_26_operams__2_117, bin_26_operams__2_118, bin_26_operams__2_119, bin_26_operams__2_120, bin_26_operams__5_114, bin_26_operams__5_118, bin_26_operams__6_24, bin_26_operams__6_69, bin_26_operams__6_23, bin_26_operams__2_56, bin_26_operams__9_11, bin_26_operams__9_14, bin_26_operams__9_16, bin_26_operams__9_17, bin_26_operams__9_18, bin_26_operams__9_19, bin_26_operams__9_20, bin_26_operams__9_21, bin_26_operams__9_23